One subsystem of SRR9274935.asm1 (Gibbons-Lab/2021_microbiome_course_data), a genome-scale metabolic model of an organism or community that the file does not name: 4 reactions and 4 genes.
The model file names no subsystems; reactions are grouped by the subsystem or pathway that their identifiers have in BiGG, VMH, KEGG or MetaCyc, so a group may be only a fragment of its pathway.

1. 2-dehydro-3-deoxy-phosphogluconate aldolase, EC 4.1.3.16, 4.1.3.42
   4 Hydroxy 2 oxoglutarate <-> Glyoxylate + Pyruvate  (cytosol)

2. Glyoxylate oxidase
   Glyoxylate + H2O + Nicotinamide adenine dinucleotide -> 2 H+ + Nicotinamide adenine dinucleotide - reduced + Oxalate  (cytosol)
   Genes: k141_17_29 or k141_53_31

3. Serine-glyoxilate aminotransferase, EC 2.6.1.45
   Glyoxylate + L-Serine <-> Glycine + Hydroxypyruvate  (cytosol)

4. (3R)-3-Hydroxybutanoyl-CoA hydro-lyase, EC 4.2.1.55
   (R)-3-Hydroxybutyryl-CoA <-> Crotonoyl-CoA + H2O  (cytosol)
   Genes: k141_33_41 or k141_33_42

Subsystem: Glyoxylate and dicarboxylate metabolism